pathway not found in an organism or community that the file does not name
Subsystem of C4GEM_v3 (hageman/DigiGEM), a genome-scale metabolic model of an organism or community that the file does not name. It holds 19 reactions.

1. CAD4 (CINNAMYL ALCOHOL DEHYDROGENASE 4); cinnamyl-alcohol dehydrogenase (R07437_c), EC 1.1.1.195
   4-Hydroxycinnamyl aldehyde + H+ + NADPH → 4-Coumaryl alcohol + NADP+  (cytosol)

2. ferulate-5-hydroxylase (R07440_c), EC 1.14.13.-
   Ferulate + H+ + NADPH + Oxygen → 5-Hydroxyferulate + H2O + NADP+  (cytosol)

3. CDA1 (CYTIDINE DEAMINASE 1) (R08221_c), EC 3.5.4.5
   5'-Deoxy-5-fluorocytidine + H2O → 5'-Deoxy-5-fluorouridine + NH3  (cytosol)

4. dihydropyrimidinase / DHPase / dihydropyrimidine amidohydrolase / hydantoinase (PYD2) (R08227_c), EC 3.5.2.2
   5,6-Dihydro-5-fluorouracil + H2O → alpha-Fluoro-beta-ureidopropionic acid  (cytosol)

5. BETA-UP (BETA-UREIDOPROPIONASE); beta-ureidopropionase (R08228_c), EC 3.5.1.6
   H2O + alpha-Fluoro-beta-ureidopropionic acid → CO2 + NH3 + alpha-Fluoro-beta-alanine  (cytosol)

6. uridine 5'-monophosphate synthase / UMP synthase (PYRE-F) (UMPS) (R08231_c), EC 2.4.2.10, 4.1.1.23
   5-FU + 5-Phospho-alpha-D-ribose 1-diphosphate → 5-Fluorouridine monophosphate + Pyrophosphate  (cytosol)

7. thymidine kinase, putative (R08233_c), EC 2.7.1.21
   5-Fluorodeoxyuridine + ATP → 5-Fluorodeoxyuridine monophosphate + ADP  (cytosol)

8. ATXDH1 (XANTHINE DEHYDROGENASE 1); xanthine dehydrogenase (R08235_c), EC 1.17.1.4, 1.17.3.2
   6-Mercaptopurin + 2 H2O + 2 Oxygen → 6-Thiourate + 2 H2O2  (cytosol)

9. phosphoribosyltransferase family protein (R08237_c), EC 2.4.2.8
   5-Phospho-alpha-D-ribose 1-diphosphate + 6-Mercaptopurin → 6-Thioinosine 5'-monophosphate + Pyrophosphate  (cytosol)

10. inosine-5'-monophosphate dehydrogenase, putative (R08240_c), EC 1.1.1.205
   6-Thioinosine 5'-monophosphate + H2O + NAD+ → 6-Thioxanthine 5'-monophosphate + H+ + NADH  (cytosol)

11. GMP synthase (glutamine-hydrolyzing), putative / glutamine amidotransferase, putative (R08244_c), EC 6.3.5.2
   6-Thioxanthine 5'-monophosphate + ATP + H2O + L-Glutamine → 6-Thioguanosine monophosphate + AMP + L-Glutamate + Pyrophosphate  (cytosol)

12. phosphoribosyltransferase family protein (R08238_c), EC 2.4.2.8
   5-Phospho-alpha-D-ribose 1-diphosphate + 6-Methylmercaptopurine → 6-Methylthiopurine 5'-monophosphate ribonucleotide + Pyrophosphate  (cytosol)

13. inosine triphosphate pyrophosphatase, putative / HAM1 family protein (R08243_c), EC 3.6.1.19
   6-Mercaptopurine ribonucleoside triphosphate + H2O → 6-Thioinosine 5'-monophosphate + Pyrophosphate  (cytosol)

14. phosphoribosyltransferase family protein (R08245_c), EC 2.4.2.8
   5-Phospho-alpha-D-ribose 1-diphosphate + Thioguanine → 6-Thioguanosine monophosphate + Pyrophosphate  (cytosol)

15. flavin-containing monooxygenase family protein / FMO family protein (R08266_c), EC 1.14.13.8
   H+ + NADPH + Oxygen + Tamoxifen → H2O + NADP+ + Tamoxifen N-oxide  (cytosol)

16. ATGSTF7 (GLUTATHIONE S-TRANSFERASE 11); glutathione transferase (R08280_c), EC 2.5.1.18
   Aldophosphamide + Glutathione → 4-Glutathionyl cyclophosphamide + H2O  (cytosol)

17. alcohol dehydrogenase, putative (R08281_c), EC 1.1.1.1, 1.1.1.284
   Aldophosphamide + H+ + NADH → Alcophosphamide + NAD+  (cytosol)

18. alcohol dehydrogenase, putative (R08306_c), EC 1.1.1.1, 1.1.1.284
   2-Phenyl-1,3-propanediol monocarbamate + NAD+ → 3-Carbamoyl-2-phenylpropionaldehyde + H+ + NADH  (cytosol)

19. alcohol dehydrogenase, putative (R08310_c), EC 1.1.1.1, 1.1.1.284
   4-Hydroxy-5-phenyltetrahydro-1,3-oxazin-2-one + NAD+ → 5-Phenyl-1,3-oxazinane-2,4-dione + H+ + NADH  (cytosol)